One subsystem of Path2Models BMID000000140499, a genome-scale metabolic model of Bacillus cereus (strain AH820): 21 reactions and 36 genes.
The model assigns no subsystems; reactions are grouped by the KEGG pathway of their KEGG reaction, so a group may be only a fragment of its pathway. Arrows are two-way because the pipeline did not curate directions.

reaction | equation | compartment | EC | gene rule | PMID
protoheme IX farnesyltransferase | H2O + heme b + Farnesyl diphosphate <-> diphosphate(3-) + ferroheme o | intracellular | 2.5.1.- | BCAH820_3960 or MetaCyc_GHSL_3973_MONOMER | -
R07412 | ferroheme o <-> heme a | intracellular | - | BCAH820_3961 | -
L-glutamate:tRNA(Glu) ligase (AMP-forming) | ATP + L-glutamate + tRNA(Glu) <-> diphosphate(3-) + AMP + L-glutamyl-tRNA(Glu) | intracellular | 6.1.1.17, 6.1.1.24 | BCAH820_0098 or MetaCyc_GHSL_101_MONOMER | -
L-glutamate-semialdehyde: NADP+ oxidoreductase(L-glutamyl-tRNA(Glu)-forming) | H(+) + NADPH + L-glutamyl-tRNA(Glu) <-> (S)-4-amino-5-oxopentanoic acid zwitterion + NADP(+) + tRNA(Glu) | intracellular | 1.2.1.70 | BCAH820_4553 or MetaCyc_GHSL_4567_MONOMER | -
(S)-4-Amino-5-oxopentanoate 4,5-aminomutase | 5-aminolevulinate <-> (S)-4-amino-5-oxopentanoic acid zwitterion | intracellular | 5.4.3.8 | BCAH820_0514 or BCAH820_4548 or MetaCyc_GHSL_524_MONOMER or MetaCyc_GHSL_4562_MONOMER | -
protoheme ferro-lyase (protoporphyrin-forming) | 2 H(+) + heme b <-> Fe(2+) + Protoporphyrin | intracellular | 4.99.1.1 | BCAH820_1153 or BCAH820_1235 or MetaCyc_GHSL_1164_MONOMER or MetaCyc_GHSL_1246_MONOMER | -
Fe(II):oxygen oxidoreductase | 4 H(+) + 4 Fe(2+) + dioxygen <-> 4 Fe(3+) + 2 H2O | intracellular | 1.16.3.1 | BCAH820_5164 | -
S-Adenosyl-L-methionine:uroporphyrin-III C-methyltransferase | H(+) + 2 H(+) + siroheme <-> Fe(2+) + sirohydrochlorin | intracellular | 4.99.1.4 | BCAH820_1519 or BCAH820_2173 or MetaCyc_GHSL_1528_MONOMER | -
S-Adenosyl-L-methionine:uroporphyrin-III C-methyltransferase | H(+) + NADH(2-) + sirohydrochlorin <-> NAD(+) + dihydrosirohydrochlorin | intracellular | 1.3.1.76, 2.1.1.107 | BCAH820_1519 or BCAH820_2173 | -
S-adenosyl-L-methionine:uroporphyrin-III C-methyltransferase | H(+) + 2 S-adenosyl-L-homocysteine + dihydrosirohydrochlorin <-> 2 S-adenosyl-L-methionine + uroporphyrinogen III(8-) | intracellular | 2.1.1.107 | BCAH820_1517 or BCAH820_2175 | -
coproporphyrinogen-III:S-adenosyl-L-methionine oxidoreductase(decarboxylating) | 2 CO(2) + 2 5'-deoxyadenosine + protoporphyrinogen(2-) + 2 L-methionine zwitterion <-> 2 S-adenosyl-L-methionine + coproporphyrinogen III(4-) | intracellular | 1.3.99.22 | BCAH820_0964 or BCAH820_4339 or MetaCyc_GHSL_975_MONOMER or MetaCyc_GHSL_4353_MONOMER | -
Uroporphyrinogen-III carboxy-lyase | 4 H(+) + uroporphyrinogen III(8-) <-> 4 CO(2) + coproporphyrinogen III(4-) | intracellular | 4.1.1.37 | BCAH820_1152 or MetaCyc_GHSL_1163_MONOMER | -
Uroporphyrinogen I carboxy-lyase | 4 H(+) + uroporphyrinogen I <-> 4 CO(2) + coproporphyrinogen I | intracellular | 4.1.1.37 | BCAH820_1152 or MetaCyc_GHSL_1163_MONOMER | -
Coproporphyrinogen:oxygen oxidoreductase(decarboxylating) | 2 H(+) + dioxygen + coproporphyrinogen III(4-) <-> 2 CO(2) + 2 H2O + protoporphyrinogen(2-) | intracellular | 1.3.3.3 | BCAH820_0964 or BCAH820_4339 or MetaCyc_GHSL_975_MONOMER or MetaCyc_GHSL_4353_MONOMER | -
protoporphyrinogen-IX:oxygen oxidoreductase | 3 hydrogen peroxide + Protoporphyrin <-> protoporphyrinogen(2-) + 3 dioxygen | intracellular | 1.3.3.4 | BCAH820_1154 or BCAH820_2436 or MetaCyc_GHSL_1165_MONOMER or MetaCyc_GHSL_2449_MONOMER | -
protoporphyrinogen IX:menaquinone oxidoreductase | Protoporphyrin + 3 Menaquinol <-> protoporphyrinogen(2-) + 3 Menaquinone | intracellular | 1.3.5.3 | BCAH820_1154 or BCAH820_2436 | -
Hydroxymethylbilane hydro-lyase(cyclizing) | H2O + uroporphyrinogen III(8-) <-> preuroporphyrinogen(8-) | intracellular | 4.2.1.75 | BCAH820_2175 or BCAH820_4550 | -
porphobilinogen:(4-[2-carboxyethyl]-3-[carboxymethyl]pyrrol-2-yl)methyltransferase (hydrolysing) | H2O + 4 porphobilinogen(1-) <-> 4 NH4(+) + preuroporphyrinogen(8-) | intracellular | 2.5.1.61, 4.2.1.24, 4.3.1.8 | BCAH820_4551 | -
5-aminolevulinate hydro-lyase (adding 5-aminolevulinate and cyclizing; porphobilinogen-forming) | H(+) + 2 H2O + porphobilinogen(1-) <-> 2 5-aminolevulinate | intracellular | 4.2.1.24 | BCAH820_4549 or MetaCyc_GHSL_4563_MONOMER | -
ATP:cob(I)alamin Co-beta-adenosyltransferase | H(+) + ATP + cob(I)alamin <-> triphosphate(4-) + adenosylcobalamin | intracellular | 2.5.1.17 | MetaCyc_GHSL_1582_MONOMER | -
ATP:cobinamide Cobeta-adenosyltransferase | H(+) + cob(I)inamide + ATP <-> triphosphate(4-) + adenosylcobinamide | intracellular | 2.5.1.17 | MetaCyc_GHSL_1582_MONOMER | -

Subsystem: Porphyrin and chlorophyll metabolism